2702.452 (emmamglass/bacterialvaginosis_interactions), a genome-scale metabolic model of Gardnerella vaginalis: subsystems with one or two reactions
The model file names no subsystems; reactions are grouped by the subsystem or pathway that their identifiers have in BiGG, VMH, KEGG or MetaCyc, so a group may be only a fragment of its pathway.
Identifiers like gvg:HMPREF0421_20564 are KEGG genes, often of other species, which seem to stand in for this genome's matching genes.

Citrate cycle (TCA cycle)
1. Complex_II (rxn30643_c), EC 1.3.5.1
   Succinate + Q <-> Fumarate + QH2  (cytosol)
   Genes: gvg:HMPREF0421_20564 or gvh:HMPREF9231_0611
2. Fumarate Hydratase (rxn33856_c), EC 4.2.1.2
   L-Malate <-> H2O + Fumarate  (cytosol)
   Genes: ccv:CCV52592_0433

Pentose and glucuronate interconversions
1. 2-Dehydro-3-Deoxy-D-Pentonate Glycolaldehyde-Lyase (Pyruvate-Forming) (rxn01306_c), EC 4.1.2.28
   2-Dehydro-3-deoxy-D-xylonate <-> Pyruvate + Glycolaldehyde  (cytosol)
   Genes: gvh:HMPREF9231_0874 or est:DN752_12410
2. GALU (rxn38117_c), EC 2.7.7.9
   UTP + Glucose-1-phosphate <-> PPi + UDP-glucose  (cytosol)
   Genes: gvh:HMPREF9231_0746

Butirosin and neomycin biosynthesis
1. FMN reductase (rxn13939_c), EC 1.5.1.-, 1.5.1.29, 1.5.1.38
   FMN + NADPH + H+ <-> FMNH2 + NADP  (cytosol)
   Genes: gvh:HMPREF9231_0112

Sulfur metabolism
1. alkanesulfonate, reduced-FMN:oxygen oxidoreductase (rxn07204_c), EC 1.14.14.5
   Alkanesulfonate + O2 + FMNH2 <-> Sulfite + RCHO + H2O + FMN  (cytosol)
   Genes: pam:PANA_1376
2. Adenosine 3',5'-Bisphosphate,Sulfite:Oxidized-Thioredoxin Oxidoreductase (3'-Phosphoadenosine-5'-Phosphosulfate -Forming) (rxn05239_c), EC 1.8.4.8
   3-phosphoadenylylsulfate + trdrd <-> Adenosine 3-5-bisphosphate + H+ + Sulfite + trdox  (cytosol)

Glycosphingolipid biosynthesis - ganglio series
1. N-Acetyl-D-galactosaminyl-(N-acetylneuraminyl)-D-galactosyl-D- glucosylceramide N-acetylhexosaminohydrolase (rxn15478_c), EC 3.2.1.52
   GM2 + H2O <-> N-Acetyl-beta-D-galactosamine + GM3  (cytosol)
   Genes: vig:BKP57_05100 or gdj:Gdia_1396

Tryptophan metabolism
1. Acetyl-CoA:aralkylamine N-acetyltransferase (rxn02084_c), EC 2.3.1.87
   Serotonin + Acetyl-CoA -> N-Acetylserotonin + CoA + H+  (cytosol)
   Genes: sff:FOB90_08355
2. Indole Acetamide Hydrolase (rxn38702_c), EC 3.5.1.4
   Indole-3-acetamide + H2O -> Indoleacetate + NH3  (cytosol)
   Genes: lagg:B0E33_10030 or vei:Veis_0353

Chloroalkane and chloroalkene degradation
1. cis-3-Chloro-2-propene-1-ol:NAD+ oxidoreductase (rxn14089_c), EC 1.1.1.1
   cis-3-Chloro-2-propene-1-ol + NAD <-> cis-3-Chloroallyl aldehyde + NADH + H+  (cytosol)
   Genes: gvg:HMPREF0421_20841 or gvh:HMPREF9231_0240
2. Reduced Ferredoxin:Acetylene Oxidoreductase (Atp-Hydrolysing) (rxn06926_c), EC 1.18.6.1
   Ethyne + H2O + ATP + H+ + Reducedferredoxin <-> Ethylene + ADP + Phosphate + Oxidizedferredoxin  (cytosol)
   Genes: cyp:PCC8801_1785 or mmob:F6R98_04795

Naphthalene degradation
1. Alcohol:Nad+ Oxidoreductase (rxn31891_c), EC 1.1.1.1
   (2-Naphthyl)methanol + NAD <-> 2-Naphthaldehyde + NADH + H+  (cytosol)
   Genes: gvg:HMPREF0421_20841 or gvh:HMPREF9231_0240
2. 1-Hydroxymethylnaphthalene:Nad+ Oxidoreductase (rxn04726_c), EC 1.1.1.1
   1-Naphthalenemethanol + NAD <-> 1-Naphthaldehyde + NADH + H+  (cytosol)
   Genes: gvg:HMPREF0421_20841 or gvh:HMPREF9231_0240

Fatty Acid Degradation
1. primary_alcohol:NAD+ oxidoreductase (rxn05871_c), EC 1.1.1.1, 1.1.1.71
   1-Alcohol + NAD <-> NADH + H+ + RCHO  (cytosol)
   Genes: gvg:HMPREF0421_20841 or gvh:HMPREF9231_0240
2. Acetyl-Coa C-Acyltransferase, Putative / 3-Ketoacyl-Coa Thiolase, Putative (rxn31210_c), EC 2.3.1.9
   2 Acetyl-CoA <-> Acetoacetyl-CoA + CoA  (cytosol)
   Genes: gvh:HMPREF9231_0432

Retinol metabolism
1. Retinol Dehydrogenase (rxn32074_c), EC 1.1.1.1, 1.1.1.105
   Retinol + NAD <-> Retinal + NADH + H+  (cytosol)
   Genes: gvg:HMPREF0421_20841

enterobacterial common antigen biosynthesis
1. Udp-N-Acetyl-D-Glucosamine:Undecaprenyl-Phosphate N-Acetyl-D-Glucosamine Phosphotransferase (rxn08040_c), EC 2.7.8.33
   UDP-N-acetylglucosamine + Undecaprenylphosphate <-> Undecaprenyl diphospho N-acetyl-glucosamine + UMP  (cytosol)
   Genes: gvg:HMPREF0421_20944

Inositol phosphate metabolism
1. 1D-myo-Inositol 1-phosphate phosphohydrolase (rxn30897_c), EC 3.1.3.25
   Inositol 1-phosphate + H2O -> L-Inositol + Phosphate  (cytosol)
   Genes: gvg:HMPREF0421_20796
2. 1D-myo-Inositol 4-phosphate phosphohydrolase (rxn28169_c), EC 3.1.3.25
   Inositol 4-phosphate + H2O -> Phosphate + L-Inositol  (cytosol)
   Genes: gvg:HMPREF0421_20796

Biotin metabolism
1. Biotin:CoA ligase (AMP-forming) (rxn00792_c), EC 6.2.1.11, 6.3.4.10, 6.3.4.11
   BIOT + ATP -> Biotinyl-5-AMP + PPi  (cytosol)
   Genes: dga:DEGR_01000 or gvh:HMPREF9231_1192
2. Biotinyl-5'-AMP:apo-[carboxylase] ligase (AMP-forming) (rxn06864_c), EC 6.3.4.10, 6.3.4.11, 6.3.4.15
   Apo-[carboxylase] + Biotinyl-5-AMP <-> Holo-[carboxylase] + AMP + 2 H+  (cytosol)
   Genes: dga:DEGR_01000 or gvh:HMPREF9231_1192

Butanoate metabolism
1. butanal dehydrogenase (rxn34627_c), EC 1.2.1.10, 1.2.1.57, 1.2.1.87
   Butanal + NAD + CoA <-> Butyryl-CoA + NADH + H+  (cytosol)
   Genes: gvh:HMPREF9231_0240
2. 4-Hydroxybutanoate:NAD+ oxidoreductase (rxn38972_c), EC 1.1.1.61, 1.2.1.16
   4-Oxobutanoate + NADH + H+ <-> 4-Hydroxybutanoate + NAD  (cytosol)
   Genes: gvh:HMPREF9231_0570

molybdenum cofactor biosynthesis
1. Adenylyl-Molybdopterin:Molybdate Molybdate Transferase (Amp-Forming) (rxn16583_c), EC 2.10.1.1
   Molybdate + 5'-O-{[({[(5aR,8R,9aR)-2-amino-4-oxo-6-sulfanyl-7-sulfido-3,5,5a,8,9a,10-hexahydro-4H-pyrano[3,2-g]pteridin-8-yl]methoxy}phosphinato)oxy]phosphinato}adenosine + H+ <-> Mo-molybdopterin + H2O + AMP  (cytosol)
   Genes: lxl:KDY119_02433 or aai:AARI_04680 or iva:Isova_2221

Fatty acid elongation
1. Acetyl-Coa C-Acyltransferase, Putative / 3-Ketoacyl-Coa Thiolase, Putative (rxn19980_c), EC 2.3.1.16, 2.3.1.9
   Acetyl-CoA + Butyryl-CoA <-> 3-Oxohexanoyl-CoA + CoA  (cytosol)
   Genes: gvh:HMPREF9231_0432

D-Alanine metabolism
1. ALAR (rxn38030_c), EC 5.1.1.1
   L-Alanine <-> D-Alanine  (cytosol)
   Genes: rrs:RoseRS_2559 or gvh:HMPREF9231_0659
2. ALAALAr (rxn38070_c), EC 6.3.2.4
   ATP + 2 D-Alanine -> Ala-Ala + ADP + Phosphate + H+  (cytosol)
   Genes: gvh:HMPREF9231_1243

Aminoacyl-tRNA biosynthesis
1. Glu-Trna(Gln):L-Glutamine Amido-Ligase(Adp-Forming) (rxn10534_c), EC 6.3.5.7
   Glu-tRNA(Gln) + H2O + ATP + L-Glutamine <-> Gln-tRNA(Gln) + ADP + Phosphate + L-Glutamate + H+  (cytosol)
   Genes: gvg:HMPREF0421_20064 or gva:HMPREF0424_0106 or gvg:HMPREF0421_20065
2. Asp-tRNA(Asn):L-glutamine amido-ligase (ADP-forming) (rxn11595_c), EC 6.3.5.6
   Asn-tRNA(Asn) + ADP + Phosphate + L-Glutamate + 2 H+ <-> Asp-tRNA(Asn) + H2O + ATP + L-Glutamine  (cytosol)
   Genes: gvg:HMPREF0421_20064 or gva:HMPREF0424_0106 or gvg:HMPREF0421_20065

Glutathione metabolism
1. Cytosol Aminopeptidase (rxn31689_c), EC 3.4.11.1, 3.4.11.2, 3.4.11.23
   R-S-Cysteinylglycine + H2O <-> R-S-Alanine + Glycine  (cytosol)
   Genes: gvg:HMPREF0421_21190
2. L-cysteinylglycine dipeptidase (rxn32991_c), EC 3.4.11.1, 3.4.11.2, 3.4.11.23
   Cys-Gly + H2O <-> L-Cysteine + Glycine  (cytosol)
   Genes: gvg:HMPREF0421_21190

S-methyl-5'-thioadenosine degradation III
1. S-Methyl-5'-Thioadenosine Amidohydrolase (rxn16503_c), EC 3.5.4.31
   5-Methylthioadenosine + H2O + H+ <-> 5'-Deoxy-5'-methylthioinosine + NH3  (cytosol)
   Genes: gph:GEMMAAP_04015

N-Glycan biosynthesis
1. GDPmannose:dolichyl-phosphate O-beta-D-mannosyltransferase (rxn05918_c), EC 2.4.1.83
   Dolichyl phosphate + H+ + GDP-mannose <-> Dolichyl phosphate D-mannose + GDP  (cytosol)
   Genes: dti:Desti_4859

Steroid hormone biosynthesis
1. Estrone 3-sulfate sulfohydrolase (rxn02798_c), EC 3.1.6.1, 3.1.6.2
   Estrone 3-sulfate + H2O -> Estrone + Sulfate + H+  (cytosol)
   Genes: vir:X953_15095

lactose degradation II
1. 3-Ketolactose Hydrolase (rxn38162_c), EC 3.2.1.23
   3-Ketolactose + H2O <-> 3-Keto-beta-D-galactose + beta-D-Glucose  (cytosol)
   Genes: lrs:PX52LOC_03356

Biosynthesis of ansamycins
1. 1-deoxy-1-imino-D-erythrose 4-phosphate synthase (rxn38499_c), EC 2.2.1.1
   Aminofructose 6-phosphate + ribose-5-phosphate <-> Iminoerythrose 4-phosphate + Sedoheptulose7-phosphate  (cytosol)
   Genes: apv:Apar_0129 or gva:HMPREF0424_0902

Cyanoamino acid metabolism
1. (R)-Prunasin beta-D-glucohydrolase (rxn15343_c), EC 3.2.1.118
   H2O + (R)-Prunasin <-> Mandelonitrile + ALPHA-D-GLUCOSE  (cytosol)
   Genes: now:GBF35_11770
2. amygdalin beta-glucosidase (rxn15387_c), EC 3.2.1.117
   (R)-Prunasin + ALPHA-D-GLUCOSE <-> (R)-Amygdalin + H2O  (cytosol)
   Genes: now:GBF35_11770

Phenylpropanoid biosynthesis
1. Beta-D-Glucosyl-2-Coumarinate Glucohydrolase (rxn33569_c), EC 3.2.1.21
   beta-D-Glucosyl-2-coumarinate + H2O <-> 2-Coumarinate + beta-D-Glucose  (cytosol)
   Genes: now:GBF35_11770

Ascorbate and aldarate metabolism
1. rxn07486 (rxn07486_c), EC 2.7.1.69
   L-Ascorbate + Protein N-pros-phosphohistidine <-> L-Ascorbate 6-phosphate + Protein histidine  (cytosol)
   Genes: gvh:HMPREF9231_0676

Histidine metabolism
1. 5-Amino-2-oxopentanoate:2-oxoglutarate aminotransferase (rxn38148_c), EC 2.6.1.9
   imidazole acetol-phosphate + L-Glutamate <-> L-histidinol-phosphate + 2-Oxoglutarate  (cytosol)
   Genes: gvh:HMPREF9231_0222

superpathway of seleno-compound metabolism
1. O3-Acetyl-L-serine acetate-lyase (adding hydrogen sulfide) (rxn35480_c), EC 2.5.1.47
   O-Acetyl-L-serine + Selenide <-> Selenocysteine + Acetate  (cytosol)
   Genes: gva:HMPREF0424_0549 or pfla:Pflav_073950

Styrene degradation
1. Acrylamidase (rxn38278_c), EC 3.5.1.4
   Acrylamide + H2O -> Acrylate + NH3  (cytosol)
   Genes: lagg:B0E33_10030 or vei:Veis_0353

Chlorocyclohexane and chlorobenzene degradation
1. Chloroacetic acid halidohydrolase (rxn03599_c), EC 3.8.1.2, 3.8.1.3
   Chloroacetic acid + H2O <-> H+ + Cl- + Glycolate  (cytosol)
   Genes: gvg:HMPREF0421_20683

Methane metabolism
1. Fructose-Bisphosphate Aldolase, Putative (rxn31335_c), EC 4.1.2.13
   Glycerone-phosphate + Glyceraldehyde3-phosphate <-> D-fructose-1,6-bisphosphate  (cytosol)
   Genes: gvg:HMPREF0421_20056
2. carbon-monoxide,water:ferredoxin oxidoreductase (rxn33380_c), EC 1.2.7.4
   CO2 + 3 H+ + Reducedferredoxin <-> CO + H2O + Oxidizedferredoxin  (cytosol)
   Genes: cthm:CFE_0172

cyanate degradation
1. Carbonic acid hydro-lyase (rxn37640_c), EC 4.2.1.1
   H+ + H2CO3 <-> H2O + CO2  (cytosol)
   Genes: gvh:HMPREF9231_0030

Limonene and pinene degradation
1. 4-isopropenyl-7-methyloxepan-2-one lactonohydrolase (rxn14136_c), EC 3.1.1.83
   (4S,7R)-4-Isopropenyl-7-methyl-2-oxo-oxepanone + H2O -> (3S)-6-Hydroxy-3-isopropenyl-heptanoate + H+  (cytosol)
   Genes: lmoi:VV02_08280

Caprolactam degradation
1. epsilon-Caprolactone lactonohydrolase (rxn02663_c), EC 3.1.1.-, 3.1.1.17
   2-Oxepanone + H2O -> 6-Hydroxyhexanoate + H+  (cytosol)
   Genes: lmoi:VV02_08280

Synthesis and degradation of ketone bodies
1. Hydroxymethylglutaryl Coa Synthase, Mitochondrial (rxn30395_c), EC 2.3.3.10, 4.1.3.5
   H2O + Acetyl-CoA + Acetoacetyl-CoA -> CoA + H+ + HMG-CoA  (cytosol)
   Genes: gvh:HMPREF9231_0430

superpathway of ergosterol biosynthesis I
1. squalene synthase (rxn23431_c), EC 2.5.1.21
   NADH-P-OR-NOP + 2 Farnesyldiphosphate <-> Supraene + NAD(P)+ + 2 PPi + H+  (cytosol)

hypotaurine degradation
1. rxn42436_c, EC 2.6.1.77
   Pyruvate + Hypotaurine <-> 2-sulfinoacetaldehyde + L-Alanine  (cytosol)
2. rxn44232_c
   2-sulfinoacetaldehyde + H2O <-> Acetaldehyde + Sulfite  (cytosol)

assimilatory sulfate reduction II
1. SULFITE-REDUCTASE-FERREDOXIN-RXN (rxn27266_c), EC 1.8.7.1
   6 Oxidized-ferredoxins + 3 H2O + H2S <-> 6 Reduced-ferredoxins + 6 H+ + Sulfite  (cytosol)

L-methionine biosynthesis IV (archaea)
1. rxn41427_c, EC 2.8.1.m
   3 H+ + H2S + L-Aspartate4-semialdehyde + 2 Reduced-ferredoxins <-> H2O + Homocysteine + 2 Oxidized-ferredoxins  (cytosol)

indole-3-acetate degradation
1. Anthranilate Hydroxylase (rxn17066_c), EC 1.14.12.1
   O2 + 3 H+ + Anthranilate + NADH-P-OR-NOP <-> CO2 + NH3 + Catechol + NAD(P)+  (cytosol)

superpathway of phospholipid biosynthesis I (bacteria)
1. Acyl-Coa:Sn-Glycerol-3-Phosphate 1-O-Acyltransferase (rxn10204_c), EC 2.3.1.15
   strcoa + Glycerol-3-phosphate <-> 1-octadecanoyl-sn-glycerol 3-phosphate + CoA  (cytosol)

archaetidylserine and archaetidylethanolamine biosynthesis
1. rxn45744_c
   (2S)-2,3-bis{[(3R,7R,11R)-3,7,11,15-tetramethylhexadecyl]oxy}propyl phosphate + 16 Oxidized-ferredoxins <-> 2,3-Bis-O-(geranylgeranyl)glycerol 1-phosphate + 16 H+ + 16 Reduced-ferredoxins  (cytosol)
2. rxn46348_c, EC 1.3.1.101
   8 NAD(P)+ + (2S)-2,3-bis{[(3R,7R,11R)-3,7,11,15-tetramethylhexadecyl]oxy}propyl phosphate <-> 8 H+ + 2,3-Bis-O-(geranylgeranyl)glycerol 1-phosphate + 8 NADH-P-OR-NOP  (cytosol)

pyoverdine I biosynthesis
1. rxn42091_c
   L-2,4-Diaminobutyrate + 2 N5-formyl-N5-hydroxy-L-ornithine + 11 ATP + L-Glutamate + L-Lysine + L-Arginine + 2 L-Serine + L-Tyrosine + 2 L-Threonine <-> ferribactin + H2O + 11 PPi + 11 AMP + 22 H+  (cytosol)
2. RXN-11126 (rxn21417_c)
   2 N5-formyl-N5-hydroxy-L-ornithine + L-Glutamate + L-Lysine + L-Arginine + 2 L-Serine + L-Tyrosine + 2 L-Threonine + L-2,4-Diaminobutyrate <-> ferribactin + 12 H2O  (cytosol)

cellulose degradation I (cellulosome)
1. rxn46555_c
   3 H2O + Cellotetraose <-> 4 D-Glucose  (cytosol)

poly(ribitol phosphate) wall teichoic acid biosynthesis I (B. subtilis)
1. Udp-N-Acetyl-D-Mannosamine:N-Acetyl-Beta-D-Glucosaminyldiphosphoundecaprenol Beta-1,4-N-Acetylmannosaminyltransferase (rxn03852_c), EC 2.4.1.187
   Undecaprenyl diphospho N-acetyl-glucosamine + UDP-N-acetyl-D-mannosamine <-> N-Acetyl-beta-D-mannosaminyl-1,4-N-acetyl-D- glucosaminyldiphosphoundecaprenol + UDP  (cytosol)

Carotenoid biosynthesis
1. 4,4'-Diapophytoene:Fad Oxidoreductase (rxn39847_c), EC 1.3.8.o
   4,4'-Diaponeurosporene + 3 FADH2 -> Dehydrosqualene + 3 FAD  (cytosol)
2. 4,4'-Diapophytoene:Fad Oxidoreductase (rxn07468_c), EC 1.3.8.2
   Dehydrosqualene -> 4,4'-Diaponeurosporene + 6 H+  (cytosol)

L-proline biosynthesis II (from arginine)
1. L-Citrulline N5-carbamoyldihydrolase (rxn00465_c), EC 3.5.1.20
   H2O + 2 H+ + Citrulline <-> CO2 + NH3 + Ornithine  (cytosol)

iron reduction and absorption
1. RXN-9458.ce (rxn25583_c)
   2 Fe2+ [extracellular] <-> 2 Fe2+ [cytosol]

hydrogen production I
1. bifurcating [FeFe] hydrogenase (rxn22535_c), EC 1.12.1.4
   NAD + 2 H2 + 2 Oxidized-ferredoxins <-> NADH + 3 H+ + 2 Reduced-ferredoxins  (cytosol)